Organism: Mus musculus
Category: Metabolic
Propagated by homology from PW034403

## Steps
1. NADH + Dihydroxyacetone phosphate + Hydrogen Ion => NAD + Glycerol 3-phosphate; enzyme: Glycerol-3-phosphate dehydrogenase [NAD(+)], cytoplasmic (Gpd1)
2. Nonadecanoyl-CoA + Glycerol 3-phosphate => Coenzyme A + LPA(19:0/0:0); enzyme: Glycerol-3-phosphate acyltransferase 1, mitochondrial (Gpam)
3. Transport: LPA(19:0/0:0) [Mitochondrial Outer Membrane] => LPA(19:0/0:0) [Endoplasmic Reticulum Membrane]
4. Anteisopentacosanoyl-CoA + LPA(19:0/0:0) => Coenzyme A + PA(19:0/a-25:0); enzyme: 1-acyl-sn-glycerol-3-phosphate acyltransferase beta (Agpat2)
5. Water + PA(19:0/a-25:0) => DG(19:0/a-25:0/0:0) + Phosphate; enzyme: Phosphatidate phosphatase LPIN1 (Lpin1)
6. DG(19:0/a-25:0/0:0) + Isoeicosanoyl-CoA => Coenzyme A + TG(19:0/a-25:0/i-20:0); enzyme: Diacylglycerol O-acyltransferase 1 (Dgat1)

## Linked pathways
Glycolysis via Dihydroxyacetone phosphate

## Proteins
Diacylglycerol O-acyltransferase 1 (Dgat1, Q9Z2A7); Glycerol-3-phosphate acyltransferase 1, mitochondrial (Gpam, Q61586); Phosphatidate phosphatase LPIN1 (Lpin1, Q91ZP3); 1-acyl-sn-glycerol-3-phosphate acyltransferase beta (Agpat2, Q8K3K7); Glycerol-3-phosphate dehydrogenase [NAD(+)], cytoplasmic (Gpd1, P13707)

## Metabolites
Anteisopentacosanoyl-CoA; Coenzyme A; DG(19:0/a-25:0/0:0); Dihydroxyacetone phosphate; Glycerol 3-phosphate; Hydrogen Ion; Isoeicosanoyl-CoA; LPA(19:0/0:0); NAD; NADH; Nonadecanoyl-CoA; PA(19:0/a-25:0); Phosphate; TG(19:0/a-25:0/i-20:0); Water

## Description
A triglyceride (TG, triacylglycerol, TAG, or triacylglyceride) is an ester derived from glycerol and three fatty acids. Triglycerides are the main constituents of body fat in humans and other animals, as well as vegetable fat. They are also present in the blood to enable the bidirectional transference of adipose fat and blood glucose from the liver, and are a major component of human skin oils (Wikipedia). De novo biosynthesis of triglycerides is also known as the phosphatidic acid pathway, and it is mainly associated with the liver and adipose tissue. All membrane-localized enzymes are coloured dark green in the image. First, dihydroxyacetone phosphate (or glycerone phosphate) from glycolysis is used by the cytosolic enzyme glycerol-3-phosphate dehydrogenase [NAD(+)] to synthesize sn-glycerol 3-phosphate. Second, the mitochondrial outer membrane enzyme glycerol-3-phosphate acyltransferase esterifies an acyl-group to the sn-1 position of sn-glycerol 3-phosphate to form 1-acyl-sn-glycerol 3-phosphate (lysophosphatidic acid or LPA). The next three steps are localized to the endoplasmic reticulum membrane. The enzyme 1-acyl-sn-glycerol-3-phosphate acyltransferase converts LPA into phosphatidic acid (1,2-diacyl-sn-glycerol 3-phosphate) by esterifying an acyl-group to the sn-2 position of the glycerol backbone. Next, magnesium-dependent phosphatidate phosphatase catalyzes the conversion of phosphatidic acid into diacylglycerol. Last, the enzyme diacylglycerol O-acyltransferase synthesizes triacylglycerol from diacylglycerol and a fatty acyl-CoA.

## References
PMID 8944226

Pathway: De Novo Triacylglycerol Biosynthesis TG(19:0/a-25:0/i-20:0) (SMP0101704, PW102744)